Cardiolipin Biosynthesis CL(i-12:0/i-21:0/i-12:0/i-13:0) (SMP0054086, PW054994)

Organism: Homo sapiens
Category: Disease

Summary
Cardiolipin (CL) is an important component of the inner mitochondrial membrane where it constitutes about 20% of the total lipid composition. It is essential for the optimal function of numerous enzymes that are involved in mitochondrial energy metabolism. (Wikipedia) Cardiolipin biosynthesis occurs mainly in the mitochondria, but there also exists an alternative synthesis route for CDP-diacylglycerol that takes place in the endoplasmic reticulum. This second route may supplement this pathway. All membrane-localized enzymes are coloured dark green in the image. First, dihydroxyacetone phosphate (or glycerone phosphate) from glycolysis is used by the cytosolic enzyme glycerol-3-phosphate dehydrogenase [NAD(+)] to synthesize sn-glycerol 3-phosphate. Second, the mitochondrial outer membrane enzyme glycerol-3-phosphate acyltransferase esterifies an acyl-group to the sn-1 position of sn-glycerol 3-phosphate to form 1-acyl-sn-glycerol 3-phosphate (lysophosphatidic acid or LPA). Third, the enzyme 1-acyl-sn-glycerol-3-phosphate acyltransferase converts LPA into phosphatidic acid (PA or 1,2-diacyl-sn-glycerol 3-phosphate) by esterifying an acyl-group to the sn-2 position of the glycerol backbone. PA is then transferred to the inner mitochondrial membrane to continue cardiolipin synthesis. Fourth, magnesium-dependent phosphatidate cytidylyltransferase catalyzes the conversion of PA into CDP-diacylglycerol. Fifth, CDP-diacylglycerol--glycerol-3-phosphate 3-phosphatidyltransferase synthesizes phosphatidylglycerophosphate (PGP). Sixth, phosphatidylglycerophosphatase and protein-tyrosine phosphatase dephosphorylates PGP to form phosphatidylglycerol (PG). Last, cardiolipin synthase catalyzes the synthesis of cardiolipin by transferring a phosphatidyl group from a second CDP-diacylglycerol to PG. It requires a divalent metal cation cofactor. Newly synthesized cardiolipins undergo remodeling, a process carried out by the enzyme tafazzin. A mutated tafazzin gene disrupts this post-synthetic remodeling and causes Barth syndrome (BTHS), an X-linked human disease (PMID: 16973164). BTHS patients seem to lack acyl specificity and consequently, many potential cardiolipin species can exist (PMID: 16226238).

Reactions and transport
1. NADH + Dihydroxyacetone phosphate + Hydrogen Ion => NAD + Glycerol 3-phosphate; catalysed by Glycerol-3-phosphate dehydrogenase [NAD(+)], cytoplasmic (GPD1)
2. Isododecanoyl-CoA + Glycerol 3-phosphate => Coenzyme A + LPA(i-12:0/0:0); catalysed by Glycerol-3-phosphate acyltransferase 1, mitochondrial (GPAM)
3. LPA(i-12:0/0:0) + Isoheneicosanoyl-CoA => Coenzyme A + PA(i-12:0/i-21:0); catalysed by 1-acyl-sn-glycerol-3-phosphate acyltransferase epsilon (AGPAT5)
4. Cytidine triphosphate + PA(i-12:0/i-21:0) => CDP-DG(i-12:0/i-21:0) + Pyrophosphate; catalysed by Phosphatidate cytidylyltransferase 2 (CDS2); EC 2.7.7.41
5. CDP-DG(i-12:0/i-21:0) + Glycerol 3-phosphate => Cytidine monophosphate + PGP(i-12:0/i-21:0); catalysed by CDP-diacylglycerol--glycerol-3-phosphate 3-phosphatidyltransferase, mitochondrial (PGS1); EC 2.7.8.5
6. Water + PGP(i-12:0/i-21:0) => Phosphate + PG(i-12:0/i-21:0); catalysed by Phosphatidylglycerophosphatase and protein-tyrosine phosphatase 1 (PTPMT1)
7. CDP-DG(i-12:0/i-13:0) + PG(i-12:0/i-21:0) => Cytidine monophosphate + CL(i-12:0/i-21:0/i-12:0/i-13:0); catalysed by Cardiolipin synthase (CRLS1)

Linked pathways
Glycolysis via Dihydroxyacetone phosphate

Proteins
Phosphatidate cytidylyltransferase 2 (CDS2, O95674); Cardiolipin synthase (CRLS1, Q9UJA2); CDP-diacylglycerol--glycerol-3-phosphate 3-phosphatidyltransferase, mitochondrial (PGS1, Q32NB8); Glycerol-3-phosphate acyltransferase 1, mitochondrial (GPAM, Q9HCL2); Glycerol-3-phosphate dehydrogenase [NAD(+)], cytoplasmic (GPD1, P21695); Phosphatidylglycerophosphatase and protein-tyrosine phosphatase 1 (PTPMT1, Q8WUK0); 1-acyl-sn-glycerol-3-phosphate acyltransferase epsilon (AGPAT5, Q9NUQ2)

Metabolites
CDP-DG(i-12:0/i-13:0); CDP-DG(i-12:0/i-21:0); CL(i-12:0/i-21:0/i-12:0/i-13:0); Coenzyme A; Cytidine monophosphate; Cytidine triphosphate; Dihydroxyacetone phosphate; Glycerol 3-phosphate; Hydrogen Ion; Isododecanoyl-CoA; Isoheneicosanoyl-CoA; LPA(i-12:0/0:0); NAD; NADH; PA(i-12:0/i-21:0); PG(i-12:0/i-21:0); PGP(i-12:0/i-21:0); Phosphate; Pyrophosphate; Water

References
PMID 16678169, PMID 21173190, PMID 22409430, PMID 18238778, PMID 16460752, PMID 24549054, PMID 7772607, PMID 14702039, PMID 17974005